DF (cumbof/muODE): glycolysis II (from fructose 6-phosphate)
Organism: an organism or community that the file does not name
40 reactions and 12 genes.

reaction | equation | compartment | EC | gene rule | PMID
2-phospho-D-glycerate hydro-lyase (phosphoenolpyruvate-forming) | 2-Phospho-D-glycerate <-> H2O + Phosphoenolpyruvate | cytosol | 4.2.1.11 | CP102279_1_2245 | -
ATP:pyruvate 2-O-phosphotransferase | H+ + ADP + Phosphoenolpyruvate -> Pyruvate + ATP | cytosol | 2.7.1.40 | CP102279_1_1563 | -
ATP:pyruvate,water phosphotransferase | H2O + Pyruvate + ATP -> Phosphate + 3 H+ + AMP + Phosphoenolpyruvate | cytosol | 2.7.9.2 | - | -
GTP:pyruvate 2-O-phosphotransferase | H+ + Phosphoenolpyruvate + GDP -> Pyruvate + GTP | cytosol | 2.7.1.40 | CP102279_1_1563 | -
CTP:pyruvate 2-O-phosphotransferase | H+ + Phosphoenolpyruvate + CDP -> Pyruvate + CTP | cytosol | 2.7.1.40 | CP102279_1_1563 | -
CTP:D-fructose-6-phosphate 1-phosphotransferase | CTP + D-fructose-6-phosphate -> H+ + CDP + D-fructose-1,6-bisphosphate | cytosol | 2.7.1.11 | CP102279_1_2571 or CP102279_1_2752 | -
D-Fructose-1,6-bisphosphate 1-phosphohydrolase | H2O + D-fructose-1,6-bisphosphate -> Phosphate + D-fructose-6-phosphate | cytosol | 3.1.3.11 | CP102279_1_1800 or CP102279_1_913 | -
ATP:D-fructose-6-phosphate 1-phosphotransferase | ATP + D-fructose-6-phosphate -> H+ + ADP + D-fructose-1,6-bisphosphate | cytosol | 2.7.1.11 | CP102279_1_2571 or CP102279_1_2752 | -
D-fructose-1,6-bisphosphate D-glyceraldehyde-3-phosphate-lyase (glycerone-phosphate-forming) | D-fructose-1,6-bisphosphate <-> Glycerone-phosphate + Glyceraldehyde3-phosphate | cytosol | 4.1.2.13 | CP102279_1_155 | -
D-glyceraldehyde-3-phosphate aldose-ketose-isomerase | Glyceraldehyde3-phosphate <-> Glycerone-phosphate | cytosol | 5.3.1.1 | CP102279_1_1570 | -
Sedoheptulose 1,7-bisphosphate D-glyceraldehyde-3-phosphate-lyase | Sedoheptulose 1,7-bisphosphate <-> Glycerone-phosphate + D-Erythrose4-phosphate | cytosol | 4.1.2.13 | CP102279_1_155 | -
D-Fructose 1-phosphate D-glyceraldehyde-3-phosphate-lyase | D-fructose-1-phosphate <-> Glycerone-phosphate + D-Glyceraldehyde | cytosol | 4.1.2.13 | CP102279_1_155 | -
beta-D-fructose-1,6-bisphosphate D-glyceraldehyde-3-phosphate-lyase (glycerone-phosphate-forming) | 1,6-di-O-phosphonato-beta-D-fructofuranose <-> Glycerone-phosphate + Glyceraldehyde3-phosphate | cytosol | 4.1.2.13 | CP102279_1_155 | -
D-Glyceraldehyde-3-phosphate:NAD+ oxidoreductase(phosphorylating) | Phosphate + NAD + Glyceraldehyde3-phosphate <-> H+ + NADH + 1,3-Bisphospho-D-glycerate | cytosol | 1.2.1.12 | CP102279_1_1190 or CP102279_1_1572 | -
ATP:3-phospho-D-glycerate 1-phosphotransferase | ATP + 3-Phosphoglycerate <-> ADP + 1,3-Bisphospho-D-glycerate | cytosol | 2.7.2.3 | CP102279_1_1571 | -
3-phospho-D-glycerate 1,2-phosphomutase | H+ + 1,3-Bisphospho-D-glycerate -> DPG | cytosol | 5.4.2.11 | - | -
2,3-bisphospho-D-glycerate 2-phosphohydrolase | H2O + DPG -> Phosphate + 2 H+ + 3-Phosphoglycerate | cytosol | 5.4.2.11 | - | -
2-Phospho-D-glycerate 2,3-phosphomutase | 2-Phospho-D-glycerate <-> 3-Phosphoglycerate | cytosol | 5.4.2.12 | CP102279_1_1568 | -
UTP:D-fructose-6-phosphate 1-phosphotransferase | UTP + D-fructose-6-phosphate -> H+ + UDP + D-fructose-1,6-bisphosphate | cytosol | 2.7.1.11 | CP102279_1_2571 or CP102279_1_2752 | -
ITP:D-fructose-6-phosphate 1-phosphotransferase | ITP + D-fructose-6-phosphate -> H+ + IDP + D-fructose-1,6-bisphosphate | cytosol | 2.7.1.11 | CP102279_1_2571 or CP102279_1_2752 | -
ITP:pyruvate 2-O-phosphotransferase | H+ + Phosphoenolpyruvate + IDP -> Pyruvate + ITP | cytosol | 2.7.1.40 | CP102279_1_1563 | -
ITP:Sedoheptulose 7-phosphate 1-phosphotransferase | ITP + Sedoheptulose7-phosphate -> H+ + IDP + Sedoheptulose 1,7-bisphosphate | cytosol | 2.7.1.11 | CP102279_1_2571 or CP102279_1_2752 | -
ITP:D-Tagatose 6-phosphate 1-phosphotransferase | ITP + D-Tagatose 6-phosphate -> H+ + IDP + D-Tagatose 1,6-biphosphate | cytosol | 2.7.1.11 | CP102279_1_2571 or CP102279_1_2752 | -
ITP:D-fructose-6-phosphate 1-phosphotransferase | ITP + 6-O-phosphonato-beta-D-fructofuranose -> H+ + IDP + 1,6-di-O-phosphonato-beta-D-fructofuranose | cytosol | 2.7.1.11 | CP102279_1_2571 or CP102279_1_2752 | -
beta-D-Fructose 1,6-bisphosphate 1-phosphohydrolase | H2O + 1,6-di-O-phosphonato-beta-D-fructofuranose -> Phosphate + 6-O-phosphonato-beta-D-fructofuranose | cytosol | 3.1.3.11 | CP102279_1_1800 or CP102279_1_913 | -
CTP:D-fructose-6-phosphate 1-phosphotransferase | CTP + 6-O-phosphonato-beta-D-fructofuranose -> H+ + CDP + 1,6-di-O-phosphonato-beta-D-fructofuranose | cytosol | 2.7.1.11 | CP102279_1_2571 or CP102279_1_2752 | -
Fructose-bisphosphatase | H2O + 1,6-di-O-phosphonato-beta-D-fructofuranose -> Phosphate + D-fructose-6-phosphate | cytosol | 3.1.3.11 | CP102279_1_1800 or CP102279_1_913 | -
UTP:D-fructose-6-phosphate 1-phosphotransferase | UTP + 6-O-phosphonato-beta-D-fructofuranose -> H+ + UDP + 1,6-di-O-phosphonato-beta-D-fructofuranose | cytosol | 2.7.1.11 | CP102279_1_2571 or CP102279_1_2752 | -
ATP:D-fructose-6-phosphate 1-phosphotransferase | ATP + 6-O-phosphonato-beta-D-fructofuranose -> H+ + ADP + 1,6-di-O-phosphonato-beta-D-fructofuranose | cytosol | 2.7.1.11 | CP102279_1_2571 or CP102279_1_2752 | -
CTP:Sedoheptulose 7-phosphate 1-phosphotransferase | CTP + Sedoheptulose7-phosphate -> H+ + CDP + Sedoheptulose 1,7-bisphosphate | cytosol | 2.7.1.11 | CP102279_1_2571 or CP102279_1_2752 | -
CTP:D-Tagatose 6-phosphate 1-phosphotransferase | CTP + D-Tagatose 6-phosphate -> H+ + CDP + D-Tagatose 1,6-biphosphate | cytosol | 2.7.1.11 | CP102279_1_2571 or CP102279_1_2752 | -
UTP:pyruvate 2-O-phosphotransferase | H+ + UDP + Phosphoenolpyruvate -> Pyruvate + UTP | cytosol | 2.7.1.40 | CP102279_1_1563 | -
UTP:Sedoheptulose 7-phosphate 1-phosphotransferase | UTP + Sedoheptulose7-phosphate -> H+ + UDP + Sedoheptulose 1,7-bisphosphate | cytosol | 2.7.1.11 | CP102279_1_2571 or CP102279_1_2752 | -
UTP:D-Tagatose 6-phosphate 1-phosphotransferase | UTP + D-Tagatose 6-phosphate -> H+ + UDP + D-Tagatose 1,6-biphosphate | cytosol | 2.7.1.11 | CP102279_1_2571 or CP102279_1_2752 | -
dATP:pyruvate 2-O-phosphotransferase | H+ + Phosphoenolpyruvate + dADP -> Pyruvate + dATP | cytosol | 2.7.1.40 | CP102279_1_1563 | -
dGTP:pyruvate 2-O-phosphotransferase | H+ + Phosphoenolpyruvate + dGDP -> Pyruvate + dGTP | cytosol | 2.7.1.40 | CP102279_1_1563 | -
NTP:pyruvate O2-phosphotransferase | H+ + Phosphoenolpyruvate + NDP -> Pyruvate + NTP | cytosol | 2.7.1.40 | CP102279_1_1563 | -
ATP:Sedoheptulose 7-phosphate 1-phosphotransferase | ATP + Sedoheptulose7-phosphate -> H+ + ADP + Sedoheptulose 1,7-bisphosphate | cytosol | 2.7.1.11 | CP102279_1_2571 or CP102279_1_2752 | -
ATP:D-tagatose-6-phosphate 1-phosphotransferase | ATP + D-Tagatose 6-phosphate -> H+ + ADP + D-Tagatose 1,6-biphosphate | cytosol | 2.7.1.11 | CP102279_1_2571 or CP102279_1_2752 | -
3-Phospho-D-erythronate hydro-lyase | 3-Phospho-D-erythronate <-> H2O + Phosphoenol-4-deoxy-3-tetrulosonate | cytosol | 4.2.1.11 | CP102279_1_2245 | -